A KEGG organism pathway
Organism: Ensifer adhaerens Casida A (Prokaryotes > Bacteria > Alphaproteobacteria > Ensifer)
The steps and any description are KEGG's general ones. This genome's genes are matched to them by orthology.

## Genes
  FA04_22650: molecular chaperone HtpG [K04079]
  FA04_11725: tRNA-Met [K14230]
  FA04_13525: tRNA-Met [K14230]
  FA04_14375: tRNA-Met [K14230]
  FA04_16065: tRNA-Met [K14230]
  FA04_18105: tRNA-Met [K14230]
  FA04_25180: tRNA-Met [K14230]
  FA04_29170: tRNA-Sec [K14230]
  FA04_32980: tRNA-Met [K14230]
  FA04_18415: molecular chaperone DnaK [K04043]
  FA04_02105: chaperonin GroL [K04077; EC 5.6.1.7]
  FA04_04630: chaperonin GroL [K04077; EC 5.6.1.7]
  FA04_33830: chaperonin GroL [K04077; EC 5.6.1.7]
  FA04_14130: gamma-glutamylcyclotransferase [K07232; EC 4.3.2.7]

This pathway is Integrated stress response (ISR) signaling pathway - Ensifer adhaerens Casida A.
KEGG pathway eah04156
Class: Cellular Processes > Cell growth and death
